A KEGG organism pathway
Organism: Mesorhizobium sp. WSM4904 (Prokaryotes > Bacteria > Alphaproteobacteria > Mesorhizobium)
Genes are placed on KEGG's reference pathway by orthology. The organism may not use every step.
Only part of this genome's gene assignments is listed here.

Reactions
  trans-Cinnamate => cis-3-(3-Carboxyethenyl)-3,5-cyclohexadiene-1,2-diol. trans-Cinnamate + Oxygen + NADH + H+ <=> cis-3-(3-Carboxyethenyl)-3,5-cyclohexadiene-1,2-diol + NAD+ (R06783, EC 1.14.12.19). Catalysed by 3-phenylpropionate/trans-cinnamate dioxygenase ferredoxin component: QAZ47_02645, QAZ47_15890.
  2-Hydroxy-6-ketononatrienedioate => 2-Hydroxy-2,4-pentadienoate. 2-Hydroxy-6-ketononatrienedioate + H2O <=> 2-Hydroxy-2,4-pentadienoate + Fumarate (R06789, EC 3.7.1.14). Catalysed by 2-hydroxy-6-oxonona-2,4-dienedioate hydrolase: QAZ47_06370.
  2-Oxo-2,3-dihydrofuran-5-acetate => 3-Oxoadipate. 2-Oxo-2,3-dihydrofuran-5-acetate + H2O <=> 3-Oxoadipate (R02991, EC 3.1.1.24). Catalysed by 3-oxoadipate enol-lactonase: pcaD (QAZ47_15795).
  Succinate + 2-Hydroxy-2,4-pentadienoate => 2-Hydroxy-6-oxonona-2,4-diene-1,9-dioate. 2-Hydroxy-2,4-pentadienoate + Succinate <=> 2-Hydroxy-6-oxonona-2,4-diene-1,9-dioate + H2O (R02603, EC 3.7.1.14). Catalysed by 2-hydroxy-6-oxonona-2,4-dienedioate hydrolase: QAZ47_06370.
  3,4-Dihydroxybenzoate => 3-Carboxy-cis,cis-muconate. 3,4-Dihydroxybenzoate + Oxygen <=> 3-Carboxy-cis,cis-muconate (R01631, EC 1.13.11.3). Catalysed by protocatechuate 3,4-dioxygenase, alpha subunit: pcaG (QAZ47_15810); protocatechuate 3,4-dioxygenase, beta subunit: pcaH (QAZ47_15805).
  3-Carboxy-cis,cis-muconate => 2-Carboxy-2,5-dihydro-5-oxofuran-2-acetate. 2-Carboxy-2,5-dihydro-5-oxofuran-2-acetate <=> 3-Carboxy-cis,cis-muconate (R03307, EC 5.5.1.2). Catalysed by 3-carboxy-cis,cis-muconate cycloisomerase: QAZ47_15815.
  2-Carboxy-2,5-dihydro-5-oxofuran-2-acetate => 2-Oxo-2,3-dihydrofuran-5-acetate. 2-Carboxy-2,5-dihydro-5-oxofuran-2-acetate <=> 2-Oxo-2,3-dihydrofuran-5-acetate + CO2 (R03470, EC 4.1.1.44). Catalysed by 4-carboxymuconolactone decarboxylase: QAZ47_02440.
  4-Hydroxybenzoate => 3,4-Dihydroxybenzoate. 4-Hydroxybenzoate + Oxygen + NADPH + H+ <=> 3,4-Dihydroxybenzoate + NADP+ + H2O (R01298, EC 1.14.13.2). Catalysed by p-hydroxybenzoate 3-monooxygenase: pobA (QAZ47_15820).
  epsilon-Caprolactone => 6-Hydroxyhexanoic acid. epsilon-Caprolactone + H2O <=> 6-Hydroxyhexanoic acid (R03751, EC 3.1.1.17). Catalysed by gluconolactonase: QAZ47_04610, QAZ47_05080.
  Phenylpropanoate => cis-3-(Carboxy-ethyl)-3,5-cyclo-hexadiene-1,2-diol. Phenylpropanoate + Oxygen + NADH + H+ <=> cis-3-(Carboxy-ethyl)-3,5-cyclo-hexadiene-1,2-diol + NAD+ (R06782, EC 1.14.12.19). Catalysed by 3-phenylpropionate/trans-cinnamate dioxygenase ferredoxin component: QAZ47_02645, QAZ47_15890.
  1-Hydroxymethylnaphthalene => 1-Naphthaldehyde. 1-Hydroxymethylnaphthalene + NAD+ <=> 1-Naphthaldehyde + NADH + H+ (R06917, EC 1.1.1.1). Catalysed by alcohol dehydrogenase, propanol-preferring: QAZ47_01355.
  (2-Naphthyl)methanol => 2-Naphthaldehyde. (2-Naphthyl)methanol + NAD+ <=> 2-Naphthaldehyde + NADH + H+ (R06927, EC 1.1.1.1). Catalysed by alcohol dehydrogenase, propanol-preferring: QAZ47_01355.

Name of this pathway: Degradation of aromatic compounds - Mesorhizobium sp. WSM4904
KEGG pathway mews01220
Class: Pathway map

Microorganisms are known to be capable of degrading diverse chemical substances including man-made chemicals in the environment that are mostly aromatic compounds. This diagram illustrates combination patterns of reaction modules for biodegradation of aromatic compounds, consisting of three main types of ring dihydroxylation modules, followed by meta- or ortho-cleavage modules, together with an optional preprocessing module for converting methyl group to carboxyl group on the aromatic ring.
